# De Novo Triacylglycerol Biosynthesis TG(18:1(11Z)/24:0/24:1(15Z)) (SMP0021767, PW022642)

Organism: Homo sapiens
Category: Metabolic

## Reactions
1. NADH + Dihydroxyacetone phosphate + Hydrogen Ion => NAD + Glycerol 3-phosphate; enzyme: Glycerol-3-phosphate dehydrogenase [NAD(+)], cytoplasmic (GPD1)
2. Glycerol 3-phosphate + cis-Vaccenoyl-CoA => Coenzyme A + LPA(18:1(11Z)/0:0); enzyme: Glycerol-3-phosphate acyltransferase 1, mitochondrial (GPAM)
3. Tetracosanoyl-CoA + LPA(18:1(11Z)/0:0) => Coenzyme A + PA(18:1(11Z)/24:0); enzyme: 1-acyl-sn-glycerol-3-phosphate acyltransferase alpha (AGPAT1)
4. Water + PA(18:1(11Z)/24:0) => DG(18:1(11Z)/24:0/0:0) + Phosphate; enzyme: Phosphatidate phosphatase LPIN1 (LPIN1)
5. Nervonoyl-CoA + DG(18:1(11Z)/24:0/0:0) => Coenzyme A + TG(18:1(11Z)/24:0/24:1(15Z)); enzyme: Diacylglycerol O-acyltransferase 1 (DGAT1)

## Linked pathways
Glycolysis via Dihydroxyacetone phosphate

## Proteins
Glycerol-3-phosphate acyltransferase 1, mitochondrial (GPAM, Q9HCL2); Glycerol-3-phosphate dehydrogenase [NAD(+)], cytoplasmic (GPD1, P21695); 1-acyl-sn-glycerol-3-phosphate acyltransferase alpha (AGPAT1, Q99943); Diacylglycerol O-acyltransferase 1 (DGAT1, O75907); Phosphatidate phosphatase LPIN1 (LPIN1, Q14693)

## Metabolites
Coenzyme A; DG(18:1(11Z)/24:0/0:0); Dihydroxyacetone phosphate; Glycerol 3-phosphate; Hydrogen Ion; LPA(18:1(11Z)/0:0); NAD; NADH; Nervonoyl-CoA; PA(18:1(11Z)/24:0); Phosphate; TG(18:1(11Z)/24:0/24:1(15Z)); Tetracosanoyl-CoA; Water; cis-Vaccenoyl-CoA

## Description
A triglyceride (TG, triacylglycerol, TAG, or triacylglyceride) is an ester derived from glycerol and three fatty acids. Triglycerides are the main constituents of body fat in humans and other animals, as well as vegetable fat. They are also present in the blood to enable the bidirectional transference of adipose fat and blood glucose from the liver, and are a major component of human skin oils. (Wikipedia) De novo biosynthesis of triglycerides is also known as the phosphatidic acid pathway, and it is mainly associated with the liver and adipose tissue. All membrane-localized enzymes are coloured dark green in the image. First, dihydroxyacetone phosphate (or glycerone phosphate) from glycolysis is used by the cytosolic enzyme glycerol-3-phosphate dehydrogenase [NAD(+)] to synthesize sn-glycerol 3-phosphate. Second, the mitochondrial outer membrane enzyme glycerol-3-phosphate acyltransferase esterifies an acyl-group to the sn-1 position of sn-glycerol 3-phosphate to form 1-acyl-sn-glycerol 3-phosphate (lysophosphatidic acid or LPA). The next three steps are localized to the endoplasmic reticulum membrane. The enzyme 1-acyl-sn-glycerol-3-phosphate acyltransferase converts LPA into phosphatidic acid (1,2-diacyl-sn-glycerol 3-phosphate) by esterifying an acyl-group to the sn-2 position of the glycerol backbone. Next, magnesium-dependent phosphatidate phosphatase catalyzes the conversion of phosphatidic acid into diacylglycerol. Last, the enzyme diacylglycerol O-acyltransferase synthesizes triacylglycerol from diacylglycerol and a fatty acyl-CoA.

## References
PMID 18238778, PMID 21873652, PMID 16214399, PMID 8944226, PMID 24549054, PMID 7772607, PMID 14702039, PMID 17974005